BiGGr 562_13772: Citric Acid Cycle
Organism: Escherichia coli (genome 562.13772)
12 reactions and 21 genes.
The model file names no subsystems; reactions are grouped by the subsystem or pathway that their identifiers have in BiGG, VMH, KEGG or MetaCyc, so a group may be only a fragment of its pathway.

1. fumarate reductase, EC 1.3.99.1
   2-demethylmenaquinol-8 + fumarate(2-) -> 2-demethylmenaquinone-8 + succinate(2-)  (cytosol)
   Genes: CBFPGKDP_04381 and CBFPGKDP_04380 and CBFPGKDP_04382 and CBFPGKDP_04383

2. succinyl-CoA synthetase (ADP-forming), EC 6.2.1.5
   ATP(4-) + coenzyme A(4-) + succinate(2-) <-> ADP(3-) + phosphate + succinyl-CoA(5-)  (cytosol)
   Genes: CBFPGKDP_00527 and CBFPGKDP_00526

3. fumarase, EC 4.2.1.2
   fumarate(2-) + H2O <-> (S)-malate(2-)  (cytosol)
   Genes: CBFPGKDP_01482 or CBFPGKDP_04346 or CBFPGKDP_01481

4. Malate dehydrogenase (menaquinone 8 as acceptor)
   (S)-malate(2-) + menaquinone-8 -> menaquinol-8 + oxaloacetate(2-)  (cytosol)
   Genes: CBFPGKDP_02167

5. fumarate reductase
   fumarate(2-) + menaquinol-8 -> menaquinone-8 + succinate(2-)  (cytosol)
   Genes: CBFPGKDP_04381 and CBFPGKDP_04380 and CBFPGKDP_04382 and CBFPGKDP_04383

6. citrate synthase, EC 2.3.3.1, 2.3.3.16, 2.3.3.3
   acetyl-CoA(4-) + H2O + oxaloacetate(2-) -> citrate(3-) + coenzyme A(4-) + hydron  (cytosol)
   Genes: CBFPGKDP_00518

7. Citrate lyase, EC 4.1.3.6
   citrate(3-) -> acetate + oxaloacetate(2-)  (cytosol)
   Genes: CBFPGKDP_00418 and CBFPGKDP_00421 and CBFPGKDP_00420 and CBFPGKDP_00419

8. 2-Oxogluterate dehydrogenase, EC 1.2.1.52, 1.2.4.2, 1.8.1.4
   2-oxoglutarate(2-) + coenzyme A(4-) + NAD(1-) -> CO2 + NADH(2-) + succinyl-CoA(5-)  (cytosol)
   Genes: CBFPGKDP_00525 and CBFPGKDP_04742 and CBFPGKDP_00524

9. Malate dehydrogenase (ubiquinone 8 as acceptor)
   (S)-malate(2-) + ubiquinone-8 -> oxaloacetate(2-) + ubiquinol-8  (cytosol)
   Genes: CBFPGKDP_02167

10. malate oxidase, EC 1.1.5.4
   (S)-malate(2-) + dioxygen -> hydrogen peroxide + oxaloacetate(2-)  (cytosol)

11. aconitase (half-reaction B, Isocitrate hydro-lyase), EC 4.2.1.3
   cis-aconitate(3-) + H2O <-> isocitrate(3-)  (cytosol)
   Genes: CBFPGKDP_04744 or CBFPGKDP_01191

12. isocitrate dehydrogenase (NADP), EC 1.1.1.42
   isocitrate(3-) + NADP(3-) <-> 2-oxoglutarate(2-) + CO2 + NADPH(4-)  (cytosol)
   Genes: CBFPGKDP_01069